L_lactis_310 (DriesClose/Validation-PaRMMoSaHN): (5Z)-dodecenoate biosynthesis II
Organism: an organism or community that the file does not name
45 reactions and 6 genes.

1. Dodecanoyl-[acyl-carrier protein]:malonyl-CoA C-acyltransferase(decarboxylating, oxoacyl- and enoyl-reducing), EC 1.3.1.9
   H+ + NADH + (2E)-Dodecenoyl-[acp] → NAD + Dodecanoyl-ACP  (cytosol)
   Genes: MAHDIM_03195 or MAHDIM_04390

2. dodecanoyl-[acyl-carrier-protein]:malonyl-[acyl-carrier-protein] C-acyltransferase (decarboxylating), EC 2.3.1.180
   H+ + Dodecanoyl-ACP + Malonyl-acyl-carrierprotein- → CO2 + 3-oxotetradecanoyl-acp + ACP  (cytosol)
   Genes: MAHDIM_04390 or MAHDIM_04605 or MAHDIM_04625

3. (3R)-3-Hydroxybutanoyl-[acyl-carrier-protein] hydro-lyase, EC 4.2.1.59, 4.2.1.58, 4.2.1.60, 4.2.1.61
   (R)-3-Hydroxybutanoyl-[acyl-carrier protein] → H2O + But-2-enoyl-[acyl-carrier protein]  (cytosol)
   Genes: MAHDIM_03190 or MAHDIM_04635

4. Butyryl-[acyl-carrier protein]:malonyl-CoA C-acyltransferase(decarboxylating, oxoacyl- and enoyl-reducing), EC 1.3.1.9
   H+ + NADH + But-2-enoyl-[acyl-carrier protein] → NAD + Butyryl-ACP  (cytosol)
   Genes: MAHDIM_03195 or MAHDIM_04390

5. butyryl-[acyl-carrier protein]:malonyl-[acyl-carrier-protein] C-acyltransferase (decarboxylating), EC 2.3.1.180
   H+ + Butyryl-ACP + Malonyl-acyl-carrierprotein- → CO2 + 3-Oxohexanoyl-[acp] + ACP  (cytosol)
   Genes: MAHDIM_04390 or MAHDIM_04605 or MAHDIM_04625

6. 3-hydroxyacyl-[acyl-carrier-protein] dehydratase (n-C4:0), EC 4.2.1.59, 4.2.1.58, 4.2.1.60, 4.2.1.61
   (R)-3-Hydroxyacyl-[acyl-carrier protein] ⇌ H2O + But-2-enoyl-[acyl-carrier protein]  (cytosol)
   Genes: MAHDIM_03190 or MAHDIM_04635

7. (3R)-3-Hydroxybutanoyl-[acyl-carrier-protein] hydro-lyase, EC 4.2.1.59, 4.2.1.58, 4.2.1.60, 4.2.1.61
   D-3-Hydroxyhexanoyl-[acp] ⇌ H2O + (2E)-Hexenoyl-[acp]  (cytosol)
   Genes: MAHDIM_03190 or MAHDIM_04390 or MAHDIM_04635

8. Hexanoyl-[acyl-carrier protein]:malonyl-CoA C-acyltransferase(decarboxylating, oxoacyl- and enoyl-reducing), EC 1.3.1.9
   H+ + NADH + (2E)-Hexenoyl-[acp] → NAD + Hexanoyl-ACP  (cytosol)
   Genes: MAHDIM_03195 or MAHDIM_04390

9. hexanoyl-[acyl-carrier protein]:malonyl-[acyl-carrier-protein] C-acyltransferase (decarboxylating), EC 2.3.1.180
   H+ + Hexanoyl-ACP + Malonyl-acyl-carrierprotein- → CO2 + 3-oxooctanoyl-acp + ACP  (cytosol)
   Genes: MAHDIM_04390 or MAHDIM_04605 or MAHDIM_04625

10. (3R)-3-Hydroxypalmitoyl-[acyl-carrier-protein] hydro-lyase, EC 4.2.1.59, 4.2.1.58, 4.2.1.60, 4.2.1.61
   R-3-hydroxypalmitoyl-acyl-carrierprotein- ⇌ H2O + (2E)-Hexadecenoyl-[acp]  (cytosol)
   Genes: MAHDIM_03190 or MAHDIM_04390 or MAHDIM_04635

11. Hexadecanoyl-[acyl-carrier protein]:malonyl-CoA C-acyltransferase(decarboxylating, oxoacyl- and enoyl-reducing), EC 1.3.1.9
   H+ + NADH + (2E)-Hexadecenoyl-[acp] → NAD + hexadecanoyl-acp  (cytosol)
   Genes: MAHDIM_03195 or MAHDIM_04390

12. trans hexadecenoyl-[acp] reductase, EC 1.3.1.9
   H+ + NADH + (2E)-Hexadecenoyl-[acp] → NAD + Palmitoyl-ACP  (cytosol)
   Genes: MAHDIM_03195

13. 3-oxoacyl-[acyl-carrier-protein] synthase (n-C18:0), EC 2.3.1.179, 2.3.1.41
   H+ + Malonyl-acyl-carrierprotein- + Palmitoyl-ACP → CO2 + ACP + 3-Oxooctadecanoyl-[acyl-carrier protein]  (cytosol)
   Genes: MAHDIM_04625

14. (3R)-3-Hydroxybutanoyl-[acyl-carrier-protein] hydro-lyase, EC 4.2.1.59, 4.2.1.58, 4.2.1.60, 4.2.1.61
   (R)-3-Hydroxydecanoyl-[acyl-carrier protein] ⇌ H2O + (2E)-Decenoyl-[acp]  (cytosol)
   Genes: MAHDIM_03190 or MAHDIM_04390 or MAHDIM_04635

15. Decanoyl-[acyl-carrier protein]:malonyl-CoA C-acyltransferase(decarboxylating, oxoacyl- and enoyl-reducing), EC 1.3.1.9
   H+ + NADH + (2E)-Decenoyl-[acp] → NAD + Decanoyl-ACP  (cytosol)
   Genes: MAHDIM_03195 or MAHDIM_04390

16. Decanoyl-[acyl-carrier protein]:malonyl-[acyl-carrier-protein] C-acyltransferase (decarboxylating), EC 2.3.1.180
   H+ + Decanoyl-ACP + Malonyl-acyl-carrierprotein- → CO2 + 3-oxododecanoyl-acp + ACP  (cytosol)
   Genes: MAHDIM_04390 or MAHDIM_04605 or MAHDIM_04625

17. (3R)-3-Hydroxybutanoyl-[acyl-carrier-protein] hydro-lyase, EC 4.2.1.59, 4.2.1.58, 4.2.1.60, 4.2.1.61
   (R)-3-Hydroxyoctanoyl-[acyl-carrier protein] → H2O + (2E)-Octenoyl-[acp]  (cytosol)
   Genes: MAHDIM_03190 or MAHDIM_04390 or MAHDIM_04635

18. Octanoyl-[acyl-carrier protein]:malonyl-CoA C-acyltransferase(decarboxylating, oxoacyl- and enoyl-reducing), EC 1.3.1.9
   H+ + NADH + (2E)-Octenoyl-[acp] → NAD + Octanoyl-ACP  (cytosol)
   Genes: MAHDIM_03195 or MAHDIM_04390

19. Octanoyl-[acyl-carrier protein]:malonyl-[acyl-carrier-protein] C-acyltransferase (decarboxylating), EC 2.3.1.180
   H+ + Octanoyl-ACP + Malonyl-acyl-carrierprotein- → CO2 + 3-oxodecanoyl-acp + ACP  (cytosol)
   Genes: MAHDIM_04390 or MAHDIM_04605 or MAHDIM_04625

20. (3R)-3-Hydroxypalmitoyl-[acyl-carrier-protein] hydro-lyase, EC 4.2.1.59, 4.2.1.58, 4.2.1.60, 4.2.1.61
   HMA ⇌ H2O + (2E)-Tetradecenoyl-[acp]  (cytosol)
   Genes: MAHDIM_03190 or MAHDIM_04390 or MAHDIM_04635

21. Tetradecanoyl-[acyl-carrier protein]:malonyl-CoA C-acyltransferase(decarboxylating, oxoacyl- and enoyl-reducing), EC 1.3.1.9
   H+ + NADH + (2E)-Tetradecenoyl-[acp] → NAD + Myristoyl-ACP  (cytosol)
   Genes: MAHDIM_03195 or MAHDIM_04390

22. Tetradecanoyl-[acyl-carrier protein]:malonyl-[acyl-carrier-protein] C-acyltransferase (decarboxylating), EC 2.3.1.180
   H+ + Myristoyl-ACP + Malonyl-acyl-carrierprotein- → CO2 + 3-oxohexadecanoyl-acp + ACP  (cytosol)
   Genes: MAHDIM_04390 or MAHDIM_04605 or MAHDIM_04625

23. acyl-[acyl-carrier-protein]:NAD+ oxidoreductase, EC 1.3.1.9
   H+ + NADH + trans-2,3-Dehydroacyl-[acyl-carrier protein] → NAD + Acyl-[acyl-carrier protein]  (cytosol)
   Genes: MAHDIM_03195

24. (3R)-3-Hydroxypalmitoyl-[acyl-carrier protein] hydro-lyase, EC 4.2.1.59, 4.2.1.58, 4.2.1.60, 4.2.1.61
   R-3-hydroxypalmitoyl-acyl-carrierprotein- ⇌ H2O + 2-Hexadecenoyl-[acyl-carrier protein]  (cytosol)
   Genes: MAHDIM_03190 or MAHDIM_04635

25. rxn07579, EC 1.3.1.9
   H+ + NADH + (2E)-Octadecenoyl-[acp] → NAD + Stearoyl-[acyl-carrier protein]  (cytosol)
   Genes: MAHDIM_03195

26. 3-hydroxyacyl-[acyl-carrier-protein] dehydratase (n-C12:1), EC 4.2.1.59, 4.2.1.58, 4.2.1.60, 4.2.1.61
   (R)-3-hydroxy-cis-dodec-5-enoyl-[acyl-carrier protein] → H2O + trans-3-cis-5-dodecenoyl-[acyl-carrier protein]  (cytosol)
   Genes: MAHDIM_03190 or MAHDIM_04635

27. enoyl-[acyl-carrier-protein] reductase (NADH) (n-C12:1), EC 1.3.1.9
   H+ + NADH + trans-3-cis-5-dodecenoyl-[acyl-carrier protein] ⇌ NAD + cis-dodec-5-enoyl-[acyl-carrier protein]  (cytosol)
   Genes: MAHDIM_03195

28. 3-oxoacyl-[acyl-carrier-protein] synthase (n-C14:1), EC 2.3.1.179, 2.3.1.41
   H+ + Malonyl-acyl-carrierprotein- + cis-dodec-5-enoyl-[acyl-carrier protein] → CO2 + ACP + 3-oxo-cis-myristol-7-eoyl-[acyl-carrier protein]  (cytosol)
   Genes: MAHDIM_04625

29. 3-hydroxyacyl-[acyl-carrier-protein] dehydratase (n-C14:1), EC 4.2.1.59, 4.2.1.58, 4.2.1.60, 4.2.1.61
   (R)-3-hydroxy-cis-myristol-7-eoyl-[acyl-carrier protein] → H2O + trans-3-cis-7-myristoleoyl-[acyl-carrier protein]  (cytosol)
   Genes: MAHDIM_03190 or MAHDIM_04635

30. enoyl-[acyl-carrier-protein] reductase (NADH) (n-C14:1), EC 1.3.1.9
   H+ + NADH + trans-3-cis-7-myristoleoyl-[acyl-carrier protein] ⇌ NAD + Tetradecenoyl-ACP  (cytosol)
   Genes: MAHDIM_03195

31. 3-oxoacyl-[acyl-carrier-protein] synthase (n-C16:1), EC 2.3.1.179, 2.3.1.41
   H+ + Malonyl-acyl-carrierprotein- + Tetradecenoyl-ACP → CO2 + ACP + 3-oxo-cis-palm-9-eoyl-[acyl-carrier protein]  (cytosol)
   Genes: MAHDIM_04625

32. 3-hydroxyacyl-[acyl-carrier-protein] dehydratase (n-C16:1), EC 4.2.1.59, 4.2.1.58, 4.2.1.60, 4.2.1.61
   (R)-3-hydroxy-cis-palm-9-eoyl-[acyl-carrier protein] → H2O + trans-3-cis-9-palmitoleoyl-[acyl-carrier protein]  (cytosol)
   Genes: MAHDIM_03190 or MAHDIM_04635

33. enoyl-[acyl-carrier-protein] reductase (NADH) (n-C16:1), EC 1.3.1.9
   H+ + NADH + trans-3-cis-9-palmitoleoyl-[acyl-carrier protein] ⇌ NAD + Hexadecenoyl-ACP  (cytosol)
   Genes: MAHDIM_03195

34. 3-oxoacyl-[acyl-carrier-protein] synthase (n-C18:1), EC 2.3.1.179, 2.3.1.41
   H+ + Malonyl-acyl-carrierprotein- + Hexadecenoyl-ACP → CO2 + ACP + 3-oxo-cis-vacc-11-enoyl-[acyl-carrier protein]  (cytosol)
   Genes: MAHDIM_04625

35. 3-hydroxyacyl-[acyl-carrier-protein] dehydratase (n-C18:0), EC 4.2.1.59, 4.2.1.58, 4.2.1.60, 4.2.1.61
   R-3-Hydroxyoctadecanoyl-acyl-carrierprotein- → H2O + trans-octadec-2-enoyl-[acyl-carrier protein]  (cytosol)
   Genes: MAHDIM_03190 or MAHDIM_04635

36. 3-hydroxyacyl-[acyl-carrier-protein] dehydratase (n-C18:1), EC 4.2.1.59, 4.2.1.58, 4.2.1.60, 4.2.1.61
   (R)-3-hydroxy-cis-vacc-11-enoyl-[acyl-carrier protein] → H2O + trans-3-cis-11-vacceoyl-[acyl-carrier protein]  (cytosol)
   Genes: MAHDIM_03190 or MAHDIM_04635

37. enoyl-[acyl-carrier-protein] reductase (NADH) (n-C18:1), EC 1.3.1.9
   H+ + NADH + trans-3-cis-11-vacceoyl-[acyl-carrier protein] ⇌ NAD + Octadecenoyl-ACP  (cytosol)
   Genes: MAHDIM_03195

38. 3-oxoacyl-[acyl-carrier-protein] synthase (n-C12:1), EC 2.3.1.179, 2.3.1.41
   H+ + Malonyl-acyl-carrierprotein- + cis-dec-3-enoyl-[acyl-carrier protein] → CO2 + ACP + 3-oxo-cis-dodec-5-enoyl-[acyl-carrier protein]  (cytosol)
   Genes: MAHDIM_04625

39. b-ketoacyl synthetase (Iso-C14:0), EC 2.3.1.179, 2.3.1.41
   12 H+ + 8 NADPH + 4 Malonyl-acyl-carrierprotein- + Iso-C6:0 ACP → 4 H2O + 4 CO2 + 8 NADP + 4 ACP + Iso-C14:0 ACP  (cytosol)
   Genes: MAHDIM_04625

40. b-ketoacyl synthetase (Iso-C15:0), EC 2.3.1.179, 2.3.1.41
   12 H+ + 8 NADPH + 4 Malonyl-acyl-carrierprotein- + Iso-C7:0 ACP → 4 H2O + 4 CO2 + 8 NADP + 4 ACP + iso-C15:0 ACP  (cytosol)
   Genes: MAHDIM_04625

41. b-ketoacyl synthetase (C15:0), EC 2.3.1.179, 2.3.1.41
   15 H+ + 10 NADPH + 5 Malonyl-acyl-carrierprotein- + Fatty Acid (n-C5:0 ACP) → 5 H2O + 5 CO2 + 10 NADP + 5 ACP + pentadecanoyl-ACP (n-C15:0ACP)  (cytosol)
   Genes: MAHDIM_04625

42. b-ketoacyl synthetase (Iso-C16:0), EC 2.3.1.179, 2.3.1.41
   15 H+ + 10 NADPH + 5 Malonyl-acyl-carrierprotein- + Iso-C6:0 ACP → 5 H2O + 5 CO2 + 10 NADP + 5 ACP + Iso-C16:0 ACP  (cytosol)
   Genes: MAHDIM_04625

43. b-ketoacyl synthetase (C17:0), EC 2.3.1.179, 2.3.1.41
   18 H+ + 12 NADPH + 6 Malonyl-acyl-carrierprotein- + Fatty Acid (n-C5:0 ACP) → 6 H2O + 6 CO2 + 12 NADP + 6 ACP + heptadecanoyl-ACP (n-C17:0ACP)  (cytosol)
   Genes: MAHDIM_04625

44. MALONYL-ACPDECARBOX-RXN, EC 2.3.1.179, 2.3.1.41
   H+ + Malonyl-acyl-carrierprotein- → CO2 + Acetyl-ACP  (cytosol)
   Genes: MAHDIM_04625

45. Acyl-[acyl-carrier-protein]:malonyl-[acyl-carrier-protein] C-acyltransferase (decarboxylating), EC 2.3.1.180
   H+ + Malonyl-acyl-carrierprotein- + Acetyl-ACP → CO2 + Acetoacetyl-ACP + ACP  (cytosol)
   Genes: MAHDIM_04390 or MAHDIM_04605 or MAHDIM_04625

Genes: MAHDIM_03195, MAHDIM_04390, MAHDIM_03190, MAHDIM_04635, MAHDIM_04605, MAHDIM_04625